Glyoxylate and dicarboxylate metabolism in Escherichia coli 88 1467
Subsystem of AGORA2 Escherichia coli 88 1467, a genome-scale metabolic model of Escherichia coli 88 1467, version 2.01. It holds 16 reactions and 34 genes.

reaction | equation | compartment | EC | gene rule | PMID
2-Hydroxy-3-oxoadipate glyoxylate-lyase (carboxylating) | 2-Hydroxy-3-oxoadipate + CO2 ⇌ 2-Oxoglutarate + glyoxylate + H+ | cytosol | - | BD99_RS10475 | -
glyoxalate carboligase | 2 glyoxylate + H+ → 2-Hydroxy-3-oxopropanoate + CO2 | cytosol | 4.1.1.47 | WP_001096881.1 or BD99_RS0125445 | -
hydroxypyruvate isomerase | 3-hydroxypyruvate ⇌ 2-Hydroxy-3-oxopropanoate | cytosol | 5.3.1.22 | BD99_RS21210 or WP_000943570.1 | -
tartronate semialdehyde reductase irreversible | 2-Hydroxy-3-oxopropanoate + H+ + NADH → D-glycerate + NAD+ | cytosol | - | (WP_000765822.1 or WP_001303675.1 or BD99_RS06330 or BD99_RS21205) or (BD99_RS21205 or BD99_RS06330 or WP_000765822.1 or WP_001303675.1) | -
Glycerate Kinase | ATP + D-glycerate → D-Glycerate 2-phosphate + ADP + H+ | cytosol | 2.7.1.165, 2.7.1.31 | BD99_RS09600 or BD99_RS14245 | -
tartronate semialdehyde reductase, NADP | 2-Hydroxy-3-oxopropanoate + H+ + NADPH ⇌ D-glycerate + NADP+ | cytosol | 1.1.1.60 | (WP_001303675.1 or WP_000765822.1 or BD99_RS21205 or BD99_RS06330) or (BD99_RS21205 or BD99_RS06330 or WP_001303675.1 or WP_000765822.1) | -
Glyoxylate Oxidase | glyoxylate + H2O + NAD+ → 2 H+ + NADH + oxalate(2-) | cytosol | - | WP_000115947.1 or WP_001075665.1 or WP_000048659.1 or WP_001301920.1 or WP_000153502.1 | -
Glyoxylate synthase, reversible | CoA + H+ + L-malate ⇌ Acetyl-CoA + glyoxylate + H2O | cytosol | 2.3.3.9 | 1005396.3.4988_44.peg | -
Formate Dehydrogenase | Formate + NAD+ → CO2 + NADH | cytosol | 1.2.1.2 | BD99_RS15165 or (BD99_RS15180 or BD99_RS15175) or BD99_RS15170 or BD99_RS15045 or BD99_RS02435 or BD99_RS02430 or BD99_RS02415 | -
Glycolaldehyde dehydrogenase | glycolaldehyde + H2O + NAD+ ⇌ glycolate + 2 H+ + NADH | cytosol | 1.2.1.21 | BD99_RS15470 | -
lacaldehyde reductase (S-propane-1,2-diol forming) | H+ + (S)-lactaldehyde + NADH ⇌ (S)-propane-1,2-diol + NAD+ | cytosol | 1.1.1.77 | (WP_000013588.1 or BD99_RS07905) or (BD99_RS07905 or WP_000013588.1) | -
Phosphoglycolate Phosphatase | 2-phosphonatoglycolate(3-) + H2O → glycolate + phosphate | cytosol | 3.1.3.18 | BD99_RS05230 or WP_000032691.1 | -
(R,R)-tartrate carboxy-lyase (D-glycerate-forming), irreversible | H+ + L-tartrate → CO2 + D-glycerate | cytosol | - | BD99_RS13375 and BD99_RS13375 | -
L(+)-tartrate dehydratase | L-tartrate → H2O + Oxaloacetate | cytosol | 4.2.1.32 | BD99_RS06625 or BD99_RS06630 | -
tartrate dehydrogenase | NAD+ + L-tartrate ⇌ H+ + NADH + Oxaloglycolate | cytosol | 1.1.1.93 | (BD99_RS13375 and BD99_RS13375) or (WP_000978495.1 or BD99_RS13375) | -
meso-Tartaric acid:NAD+ oxidoreductase | NAD+ + meso-Tartrate ⇌ H+ + NADH + Oxaloglycolate | cytosol | 1.1.1.93 | (BD99_RS13375 and BD99_RS13375) or (BD99_RS13375 or WP_000978495.1) | -

Genes: BD99_RS10475, BD99_RS15165, BD99_RS15180, BD99_RS15175, BD99_RS15170, BD99_RS15045, BD99_RS02435, BD99_RS02430, BD99_RS02415, BD99_RS15470, WP_001096881.1, BD99_RS0125445, WP_000115947.1, WP_001075665.1, WP_000048659.1, WP_001301920.1, WP_000153502.1, 1005396.3.4988_44.peg, BD99_RS09600, BD99_RS14245, BD99_RS21210, WP_000943570.1, WP_000013588.1, BD99_RS07905, BD99_RS05230, WP_000032691.1, BD99_RS13375, BD99_RS06625, BD99_RS06630, WP_000978495.1, WP_000765822.1, WP_001303675.1, BD99_RS06330, BD99_RS21205